AGORA2 Bacteroides fragilis CL07T00C01: Nucleotide interconversion
Organism: Bacteroides fragilis CL07T00C01
73 reactions and 58 genes.

1. 2,3-Cyclic UMP 3-nucleotidohydrolase, EC 3.1.4.16
   2,3-cyclic UMP(1-) + H2O → 3-UMP(2-) + H+  (cytosol)
   Genes: HMPREF1055_RS03040 or HMPREF1055_RS16440 or WP_005798577.1 or WP_005794875.1
   MetaNetX MNXR34

2. 2,3-Cyclic CMP 3-nucleotidohydrolase, EC 3.1.4.16
   2,3-Cyclic CMP + H2O → 3-cmp + H+  (cytosol)
   Genes: WP_005798577.1 or WP_005794875.1 or HMPREF1055_RS03040 or HMPREF1055_RS16440
   MetaNetX MNXR35

3. 2,3-Cyclic AMP 3-nucleotidohydrolase, EC 3.1.4.16
   2,3-Cyclic AMP + H2O → 3-AMP(2-) + H+  (cytosol)
   Genes: WP_005794875.1 or WP_005798577.1 or HMPREF1055_RS16440 or HMPREF1055_RS03040
   MetaNetX MNXR36

4. 2,3-Cyclic GMP 3-nucleotidohydrolase, EC 3.1.4.16
   2,3-Cyclic GMP + H2O → 3-GMP + H+  (cytosol)
   Genes: WP_005798577.1 or WP_005794875.1 or HMPREF1055_RS03040 or HMPREF1055_RS16440
   MetaNetX MNXR37

5. Adenylate Kinase, EC 2.7.4.3
   AMP + ATP ⇌ 2 ADP  (cytosol)
   Genes: 997882.3.1853_17.peg
   Rhea 12976; KEGG R00127; MetaNetX MNXR95450

6. adenylate kinase (Inorganic triphosphate), EC 2.7.4.3
   AMP + triphosphate(5-) ⇌ ADP + Diphosphate  (cytosol)
   Genes: WP_005785533.1 or HMPREF1055_RS13280
   MetaNetX MNXR480

7. Adentylate Kinase (GTP), EC 2.7.4.10, 2.7.4.4
   AMP + GTP ⇌ ADP + GDP  (cytosol)
   Genes: 997882.3.1853_17.peg
   MetaNetX MNXR95452

8. ADPribose Diphosphatase, EC 3.6.1.13
   ADPribose + H2O → AMP + 2 H+ + alpha-D-Ribose 5-phosphate  (cytosol)
   Genes: HMPREF1055_RS06615
   MetaNetX MNXR95480

9. Adenylosuccinate Synthase, EC 6.3.4.4
   L-aspartate + GTP + IMP → N6-(1,2-Dicarboxyethyl)-AMP + GDP + 2 H+ + phosphate  (cytosol)
   Genes: 997882.3.4639.peg
   Rhea 15756; KEGG R01135; MetaNetX MNXR95495

10. AMP nucleosidase, EC 3.2.2.4
   AMP + H2O → Adenine + alpha-D-Ribose 5-phosphate  (cytosol)
   Genes: HMPREF1055_RS20110 or WP_005787839.1
   MetaNetX MNXR68363

11. Purine-Nucleoside Phosphorylase (Adenosine), EC 2.4.2.1
   Adenosine + phosphate ⇌ Adenine + alpha-D-Ribose 1-phosphate  (cytosol)
   Genes: (HMPREF1055_RS13575 or HMPREF1055_RS06115) or WP_005789915.1
   Rhea 27645; KEGG R01561; MetaNetX MNXR103343

12. Purine-Nucleoside Phosphorylase (Xanthosine), EC 2.4.2.-, 2.4.2.1
   phosphate + xanthosine ⇌ alpha-D-Ribose 1-phosphate + Xanthine  (cytosol)
   Genes: (HMPREF1055_RS06115 or HMPREF1055_RS13575) or WP_005789915.1
   Rhea 27641; KEGG R02297; MetaNetX MNXR103349

13. 3, 5-Bisphosphate Nucleotidase, EC 3.1.3.7, 3.1.3.97
   H2O + adenosine 3,5-bismonophosphate(4-) → AMP + phosphate  (cytosol)
   Genes: HMPREF1055_RS15820
   Rhea 10043; KEGG R00188; MetaNetX MNXR96321

14. 3,5-Cyclic-nucleotide 5-nucleotidohydrolase
   3,5-Cyclic nucleotide + H2O ⇌ Nucleoside 5-phosphate  (cytosol)
   Genes: HMPREF1055_RS16930

15. ATPcytidine 5-Phosphotransferase, EC 2.7.1.213, 2.7.1.48
   ATP + Cytidine → ADP + CMP + H+  (cytosol)
   Genes: (WP_005791317.1 or HMPREF1055_RS02065 or WP_005789145.1 or HMPREF1055_RS06900) or HMPREF1055_RS09450
   Rhea 24677; KEGG R00513; MetaNetX MNXR97041

16. cytidine kinase (GTP), EC 2.7.1.213, 2.7.1.48
   Cytidine + GTP → CMP + GDP + H+  (cytosol)
   Genes: (WP_005791317.1 or HMPREF1055_RS02065 or WP_005789145.1 or HMPREF1055_RS06900) or HMPREF1055_RS09450
   Rhea 28165; KEGG R00517; MetaNetX MNXR97042

17. Cytidylate Kinase (CMP), EC 2.7.4.14, 2.7.4.25
   ATP + CMP ⇌ ADP + CDP  (cytosol)
   Genes: HMPREF1055_RS04360 or HMPREF1055_RS05020 or WP_008769932.1 or WP_005790886.1
   Rhea 11603; KEGG R00512; MetaNetX MNXR97047

18. adenylate kinase (CTP)
   AMP + CTP ⇌ ADP + CDP  (cytosol)
   Genes: 997882.3.1853_17.peg

19. Nucleoside-Diphosphate Kinase (ATP:CDP), EC 2.7.4.6
   ATP + CDP ⇌ ADP + CTP  (cytosol)
   Genes: HMPREF1055_RS03430 or WP_008770040.1
   Rhea 25240; KEGG R00570; MetaNetX MNXR101936

20. ribonucleoside-triphosphate reductase (CTP), EC 1.17.4.2
   CTP + Reduced thioredoxin → dCTP + H2O + Oxidized thioredoxin  (cytosol)
   Genes: HMPREF1055_RS05275
   KEGG R02022; MetaNetX MNXR104076

21. adenylate kinase (dCTP)
   AMP + dCTP ⇌ ADP + dCDP  (cytosol)
   Genes: 997882.3.1853_17.peg

22. Cytidylate Kinase (dCMP), EC 2.7.4.13, 2.7.4.14, 2.7.4.25
   ATP + dCMP ⇌ ADP + dCDP  (cytosol)
   Genes: HMPREF1055_RS05020 or HMPREF1055_RS04360 or WP_008769932.1 or WP_005790886.1
   Rhea 25097; KEGG R01665; MetaNetX MNXR97053

23. Nucleoside-Diphosphate Kinase (ATP:dCDP), EC 2.7.4.6
   ATP + dCDP ⇌ ADP + dCTP  (cytosol)
   Genes: HMPREF1055_RS03430 or WP_008770040.1
   Rhea 27681; KEGG R02326; MetaNetX MNXR101939

24. Ribonucleoside-Diphosphate Reductase (CDP), EC 1.17.4.1
   CDP + Reduced thioredoxin → dCDP + H2O + Oxidized thioredoxin  (cytosol)
   Genes: HMPREF1055_RS21655 or HMPREF1055_RS21650
   KEGG R02024; MetaNetX MNXR104064

25. Deoxyguanylate Kinase (dGMP:ATP), EC 2.7.4.12, 2.7.4.13, 2.7.4.8
   ATP + dGMP ⇌ ADP + dGDP  (cytosol)
   Genes: (WP_005797929.1 or HMPREF1055_RS05205) or WP_005789917.1 or (HMPREF1055_RS05205 or WP_005797929.1)
   Rhea 12700; KEGG R02090; MetaNetX MNXR97320

26. adenylate kinase (dGTP)
   AMP + dGTP ⇌ ADP + dGDP  (cytosol)
   Genes: 997882.3.1853_17.peg

27. Nucleoside-Diphosphate Kinase (ATP:dGDP), EC 2.7.4.6
   ATP + dGDP ⇌ ADP + dGTP  (cytosol)
   Genes: HMPREF1055_RS03430 or WP_008770040.1
   Rhea 27693; KEGG R01857; MetaNetX MNXR96118

28. Deoxyuridine Kinase (ATP:Deoxyuridine), EC 2.7.1.145, 2.7.1.21
   ATP + Deoxyuridine → ADP + dUMP + H+  (cytosol)
   Genes: (WP_005784663.1 or HMPREF1055_RS11110) or WP_005795065.1
   Rhea 28209; KEGG R02099; MetaNetX MNXR97817

29. Thymidylate Synthase, EC 2.1.1.45
   dUMP + 5,10-Methylenetetrahydrofolate → 7,8-Dihydrofolate + dTMP  (cytosol)
   Genes: 997882.3.3694_20.peg
   KEGG R02101; MetaNetX MNXR104889

30. DTMP Kinase, EC 2.7.4.12, 2.7.4.13, 2.7.4.9
   ATP + dTMP → ADP + dTDP  (cytosol)
   Genes: WP_005789917.1
   Rhea 13520; KEGG R02094; MetaNetX MNXR97804

31. adenylate kinase (dTTP)
   AMP + dTTP ⇌ ADP + dTDP  (cytosol)
   Genes: 997882.3.1853_17.peg

32. Nucleoside-Diphosphate Kinase (ATP:dTDP), EC 2.7.4.6
   ATP + dTDP ⇌ ADP + dTTP  (cytosol)
   Genes: HMPREF1055_RS03430 or WP_008770040.1
   Rhea 27685; KEGG R02093; MetaNetX MNXR101937

33. ATP:dUMP Phosphotransferase, EC 3.2.1.18
   ATP + dUMP ⇌ ADP + dUDP  (cytosol)
   Genes: HMPREF1055_RS05205 or WP_005797929.1
   MetaNetX MNXR70065

34. adenylate kinase (dUTP)
   AMP + dUTP ⇌ ADP + dUDP  (cytosol)
   Genes: 997882.3.1853_17.peg

35. Nucleoside-Diphosphate Kinase (ATP:dUDP), EC 2.7.4.6
   ATP + dUDP ⇌ ADP + dUTP  (cytosol)
   Genes: HMPREF1055_RS03430 or WP_008770040.1
   Rhea 28585; KEGG R02331; MetaNetX MNXR101938

36. Deoxyuridine Phosphorylase, EC 2.4.2.1, 2.4.2.2, 2.4.2.3, 2.4.2.4
   Deoxyuridine + phosphate ⇌ 2-Deoxy-D-ribose 1-phosphate + uracil  (cytosol)
   Genes: (HMPREF1055_RS13575 or HMPREF1055_RS06115) or WP_005789915.1
   Rhea 22827; KEGG R02484; MetaNetX MNXR97818

37. GTP:GTP guanylyltransferase
   2 GTP + H+ ⇌ Bis(5-guanosyl) tetraphosphate/GppppG + Diphosphate  (cytosol)
   Genes: WP_005795743.1 or WP_005795921.1

38. IMP Dehydrogenase, EC 1.1.1.205
   H2O + IMP + NAD+ → H+ + NADH + Xanthosine 5-phosphate  (cytosol)
   Genes: 997882.3.2004_19.peg
   Rhea 11711; KEGG R01130; MetaNetX MNXR100830

39. GMP Synthase, EC 6.3.5.2
   ATP + L-glutamine + H2O + Xanthosine 5-phosphate → AMP + L-glutamate + GMP + 2 H+ + Diphosphate  (cytosol)
   Genes: 997882.3.3507_17.peg or 997882.3.4685_17.peg
   Rhea 11683; KEGG R01231; MetaNetX MNXR100384

40. Guanylate Kinase (GMP:ATP), EC 2.7.4.8
   ATP + GMP ⇌ ADP + GDP  (cytosol)
   Genes: (HMPREF1055_RS05205 or WP_005797929.1) or (HMPREF1055_RS05205 or WP_005797929.1)
   Rhea 20783; KEGG R00332; MetaNetX MNXR100144

41. guanylate kinase (GMPdATP), EC 2.7.4.8
   dATP + GMP ⇌ dADP + GDP  (cytosol)
   Genes: WP_005797929.1 or HMPREF1055_RS05205
   MetaNetX MNXR69139

42. adenylate kinase (dATP)
   AMP + dATP ⇌ ADP + dADP  (cytosol)
   Genes: 997882.3.1853_17.peg

43. Nucleoside-Diphosphate Kinase (ATP:dADP), EC 2.7.4.6
   ATP + dADP ⇌ ADP + dATP  (cytosol)
   Genes: HMPREF1055_RS03430 or WP_008770040.1
   Rhea 27677; KEGG R01137; MetaNetX MNXR101940

44. ATP:AMP Phosphotransferase Ec:2.7.4.11
   ATP + dAMP(2-) ⇌ ADP + dADP  (cytosol)
   Genes: HMPREF1055_RS13280 or WP_005785533.1
   MetaNetX MNXR68634

45. 5-Nucleotidase (GMP), EC 3.1.3.5
   GMP + H2O → Guanosine + phosphate  (cytosol)
   Genes: HMPREF1055_RS10730 or HMPREF1055_RS10725 or WP_005796458.1 or HMPREF1055_RS03040 or HMPREF1055_RS16440
   Rhea 27717; KEGG R01227; MetaNetX MNXR100381

46. Guanosine Aminohydrolase, EC 3.5.4.15
   Guanosine + H2O + H+ ⇌ Ammonium + xanthosine  (cytosol)
   Genes: HMPREF1055_RS02735
   KEGG R02145; MetaNetX MNXR105466

47. 5-Nucleotidase (XMP), EC 3.1.3.5
   H2O + Xanthosine 5-phosphate → phosphate + xanthosine  (cytosol)
   Genes: HMPREF1055_RS03040 or HMPREF1055_RS16440 or HMPREF1055_RS10725 or HMPREF1055_RS10730 or WP_005796458.1
   Rhea 28533; KEGG R02719; MetaNetX MNXR102029

48. Nucleoside-Diphosphate Kinase (ATP:GDP), EC 2.7.4.6
   ATP + GDP ⇌ ADP + GTP  (cytosol)
   Genes: HMPREF1055_RS03430 or WP_008770040.1
   Rhea 27689; KEGG R00330; MetaNetX MNXR96119

49. Nucleoside-Diphosphate Kinase (ATP:DIDP), EC 2.7.4.6
   ATP + dIDP ⇌ ADP + dITP(4-)  (cytosol)
   Genes: WP_008770040.1
   Rhea 30942; KEGG R03530; MetaNetX MNXR101934

50. Nucleoside-Diphosphate Kinase (ATP:UDP), EC 2.7.4.6
   ATP + UDP ⇌ ADP + UTP  (cytosol)
   Genes: 997882.3.4094_16.peg
   Rhea 25101; KEGG R00156; MetaNetX MNXR101935

51. CTP Synthase (NH3), EC 6.3.4.2
   ATP + Ammonium + UTP → ADP + CTP + 2 H+ + phosphate  (cytosol)
   Genes: (WP_032535091.1 or HMPREF1055_RS21235 or WP_005796954.1) or (HMPREF1055_RS10585 or WP_005796493.1)
   Rhea 16600; KEGG R00571; MetaNetX MNXR96944

52. UTPcytidine 5-phosphotransferase, EC 2.7.1.48
   Cytidine + UTP → CMP + H+ + UDP  (cytosol)
   Genes: (HMPREF1055_RS02065 or WP_005791317.1 or HMPREF1055_RS06900 or WP_005789145.1) or HMPREF1055_RS09450
   MetaNetX MNXR73672

53. ribonucleoside-triphosphate reductase (UTP), EC 1.17.4.2
   Reduced thioredoxin + UTP → dUTP + H2O + Oxidized thioredoxin  (cytosol)
   Genes: HMPREF1055_RS05275
   KEGG R02023; MetaNetX MNXR104079

54. Uridine triphosphate:AMP phosphotransferase, EC 2.7.4.10
   AMP + UTP ⇌ ADP + UDP  (cytosol)
   Genes: 997882.3.1853_17.peg
   MetaNetX MNXR73615

55. ATP:nucleoside-phosphate phosphotransferase
   ATP + Nucleoside phosphate ⇌ ADP + Nucleoside diphosphate  (cytosol)
   Genes: WP_005797929.1 or HMPREF1055_RS05205

56. 5-Nucleotidase (dAMP), EC 3.1.3.5, 3.1.3.89
   dAMP(2-) + H2O → 2-deoxyadenosine + phosphate  (cytosol)
   Genes: HMPREF1055_RS03040 or HMPREF1055_RS16440 or HMPREF1055_RS10730 or HMPREF1055_RS10725 or WP_005796458.1
   Rhea 29374; KEGG R02088; MetaNetX MNXR102036

57. 5-Nucleotidase (AMP), EC 3.1.3.5
   AMP + H2O → Adenosine + phosphate  (cytosol)
   Genes: HMPREF1055_RS03040 or HMPREF1055_RS16440 or HMPREF1055_RS10725 or HMPREF1055_RS10730 or WP_005796458.1
   Rhea 29378; KEGG R00183; MetaNetX MNXR102037

58. Adenosine Kinase, EC 2.7.1.20, 2.7.1.74
   Adenosine + ATP → ADP + AMP + H+  (cytosol)
   Genes: WP_005785766.1 or HMPREF1055_RS13715
   Rhea 20827; KEGG R00185; MetaNetX MNXR95456

59. 5-Nucleotidase (dGMP), EC 3.1.3.5, 3.1.3.89
   dGMP + H2O → Deoxyguanosine + phosphate  (cytosol)
   Genes: HMPREF1055_RS10725 or HMPREF1055_RS10730 or WP_005796458.1 or HMPREF1055_RS03040 or HMPREF1055_RS16440
   Rhea 29382; KEGG R01968; MetaNetX MNXR102038

60. 3, 5-Cyclic-Nucleotide Phosphodiesterase, EC 3.1.4.17, 3.1.4.53
   3,5-cyclic AMP(1-) + H2O → AMP + H+  (cytosol)
   Genes: HMPREF1055_RS16930
   Rhea 25280; KEGG R00191; MetaNetX MNXR95886

61. 3, 5-Cyclic-Nucleotide Phosphodiesterase, EC 3.1.4.17, 3.1.4.35
   3,5-cyclic GMP(1-) + H2O → GMP + H+  (cytosol)
   Genes: HMPREF1055_RS16930
   Rhea 16960; KEGG R01234; MetaNetX MNXR100078

62. guanosine-3,5-bis(diphosphate) 3-diphosphatase, EC 3.1.7.2
   H2O + Guanosine 3,5-bis(diphosphate) → GDP + Diphosphate  (cytosol)
   Genes: HMPREF1055_RS11595
   MetaNetX MNXR69771

63. Ribonucleoside-Diphosphate Reductase (ADP), EC 1.17.4.1
   ADP + Reduced thioredoxin → dADP + H2O + Oxidized thioredoxin  (cytosol)
   Genes: HMPREF1055_RS21655 or HMPREF1055_RS21650
   KEGG R02017; MetaNetX MNXR104060

64. Ribonucleoside-Diphosphate Reductase (GDP), EC 1.17.4.1
   GDP + Reduced thioredoxin → dGDP + H2O + Oxidized thioredoxin  (cytosol)
   Genes: HMPREF1055_RS21655 or HMPREF1055_RS21650
   KEGG R02019; MetaNetX MNXR104062

65. Ribonucleoside-Diphosphate Reductase (UDP), EC 1.17.4.1
   Reduced thioredoxin + UDP → dUDP + H2O + Oxidized thioredoxin  (cytosol)
   Genes: HMPREF1055_RS21655 or HMPREF1055_RS21650
   KEGG R02018; MetaNetX MNXR104066

66. ribonucleoside-triphosphate reductase (ATP), EC 1.17.4.2
   ATP + Reduced thioredoxin → dATP + H2O + Oxidized thioredoxin  (cytosol)
   Genes: HMPREF1055_RS05275
   KEGG R02014; MetaNetX MNXR104070

67. ribonucleoside-triphosphate reductase (GTP), EC 1.17.4.2
   GTP + Reduced thioredoxin → dGTP + H2O + Oxidized thioredoxin  (cytosol)
   Genes: HMPREF1055_RS05275
   KEGG R02020; MetaNetX MNXR104073

68. Sulfate Adenylyltransferase, EC 2.7.7.4
   ATP + H+ + sulfate → 5-adenylyl sulfate(2-) + Diphosphate  (cytosol)
   Genes: 997882.3.1290_9.peg or 997882.3.1291_10.peg
   KEGG R00529; MetaNetX MNXR104240

69. Adenylyl-Sulfate Kinase, EC 2.7.1.25
   5-adenylyl sulfate(2-) + ATP → ADP + H+ + Phosphoadenosine phosphosulfate  (cytosol)
   Genes: 997882.3.1292.peg
   Rhea 24155; KEGG R00509; MetaNetX MNXR95159

70. Thymidine Kinase (ATP:Thymidine), EC 2.7.1.145, 2.7.1.21
   ATP + Thymidine → ADP + dTMP + H+  (cytosol)
   Genes: (HMPREF1055_RS11110 or WP_005784663.1) or WP_005795065.1
   KEGG R01567; MetaNetX MNXR104885

71. UMP Kinase, EC 2.7.4.14, 2.7.4.22, 2.7.4.4
   ATP + UMP ⇌ ADP + UDP  (cytosol)
   Genes: (WP_005785533.1 or HMPREF1055_RS13280) or (HMPREF1055_RS05205 or WP_005797929.1)
   KEGG R00158; MetaNetX MNXR105118

72. ITPcytidine 5-phosphotransferase, EC 2.7.4.14
   Cytidine + ITP(3-) → CMP + H+ + IDP(3-)  (cytosol)
   Genes: (WP_008769932.1 or HMPREF1055_RS04360 or HMPREF1055_RS05020 or WP_005790886.1) or HMPREF1055_RS09450
   MetaNetX MNXR73711

73. Nucleoside-Diphosphate Kinase (ATP:IDP), EC 2.7.4.6
   ATP + IDP(3-) ⇌ ADP + ITP(3-)  (cytosol)
   Genes: HMPREF1055_RS03430 or WP_008770040.1
   Rhea 30350; KEGG R00722; MetaNetX MNXR101941

Genes: HMPREF1055_RS03040, HMPREF1055_RS16440, WP_005798577.1, WP_005794875.1, 997882.3.1853_17.peg, WP_005785533.1, HMPREF1055_RS13280, WP_005785766.1, HMPREF1055_RS13715, HMPREF1055_RS06615, 997882.3.1292.peg, 997882.3.4639.peg, HMPREF1055_RS20110, WP_005787839.1, HMPREF1055_RS15820, HMPREF1055_RS16930, WP_032535091.1, HMPREF1055_RS21235, WP_005796954.1, HMPREF1055_RS10585, WP_005796493.1, WP_005791317.1, HMPREF1055_RS02065, WP_005789145.1, HMPREF1055_RS06900, HMPREF1055_RS09450, WP_008769932.1, HMPREF1055_RS04360, HMPREF1055_RS05020, WP_005790886.1, WP_005797929.1, HMPREF1055_RS05205, WP_005789917.1, WP_005784663.1, HMPREF1055_RS11110, WP_005795065.1, HMPREF1055_RS13575, HMPREF1055_RS06115, WP_005789915.1, 997882.3.3507_17.peg, 997882.3.4685_17.peg, WP_005795743.1, WP_005795921.1, 997882.3.2004_19.peg, HMPREF1055_RS03430, WP_008770040.1, 997882.3.4094_16.peg, HMPREF1055_RS10725, HMPREF1055_RS10730, WP_005796458.1, HMPREF1055_RS11595, HMPREF1055_RS21655, HMPREF1055_RS21650, HMPREF1055_RS05275, 997882.3.1290_9.peg, 997882.3.1291_10.peg, 997882.3.3694_20.peg, HMPREF1055_RS02735